Pantothenate and CoA biosynthesis in an organism or community that the file does not name
Subsystem of MEint4252 (joshamilton/Hamilton_acI_2017), a genome-scale metabolic model of an organism or community that the file does not name. It holds 10 reactions and 8 genes.
The model file names no subsystems; reactions are grouped by the subsystem or pathway that their identifiers have in BiGG, VMH, KEGG or MetaCyc, so a group may be only a fragment of its pathway.

1. ATP:pantothenate 4'-phosphotransferase (rxn12510_c), EC 2.7.1.33
   PAN <=> 4-phosphopantothenate  (cytosol)
   Genes: MEint4252_CDS_1458 or MEint4252_CDS_2253

2. phosphopantothenate-cysteine ligase (rxn09177_c), EC 6.3.2.5
   L-Cysteine + 4-phosphopantothenate => (R)-4'-Phosphopantothenoyl-L-cysteine  (cytosol)
   Genes: MEint4252_CDS_1789

3. N-[(R)-4'-Phosphopantothenoyl]-L-cysteine carboxy-lyase (rxn02341_c), EC 4.1.1.36
   (R)-4'-Phosphopantothenoyl-L-cysteine => Phosphopantetheine  (cytosol)
   Genes: MEint4252_CDS_1789 and MEint4252_CDS_1789

4. ATP:pantetheine-4'-phosphate adenylyltransferase (rxn02175_c), EC 2.7.7.3
   ATP + Phosphopantetheine <=> Dephospho-CoA  (cytosol)
   Genes: MEint4252_CDS_1519

5. 4 Phosphopantothenate L cysteine ligase (rxn12512_c), EC 6.3.2.5, 6.3.2.51
   L-Cysteine + 4-phosphopantothenate => (R)-4'-Phosphopantothenoyl-L-cysteine  (cytosol)
   Genes: MEint4252_CDS_1789

6. CoA:apo-[acyl-carrier-protein] pantetheinephosphotransferase (rxn06023_c), EC 2.7.8.-, 2.7.8.7
   apo-ACP <=> Adenosine 3-5-bisphosphate + ACP  (cytosol)
   Genes: MEint4252_CDS_1239

7. 2,3-Dihydroxy-3-methylbutanoate:NADP+ oxidoreductase (isomerizing) (rxn02186_c), EC 1.1.1.86
   ALCTT <=> 2,3-Dihydroxy-isovalerate  (cytosol)
   Genes: MEint4252_CDS_2100

8. 2,3-Dihydroxy-3-methylbutanoate hydro-lyase (rxn00898_c), EC 4.2.1.9
   2,3-Dihydroxy-isovalerate => 3-Methyl-2-oxobutanoate  (cytosol)
   Genes: MEint4252_CDS_1569

9. 5,10-Methylenetetrahydrofolate:3-methyl-2-oxobutanoate (rxn00912_c), EC 2.1.2.11
   3-Methyl-2-oxobutanoate <=> 2-Dehydropantoate  (cytosol)
   Genes: MEint4252_CDS_2061

10. Pantoate NADP 2 oxidoreductase (rxn01790_c), EC 1.1.1.169
   Pantoate <=> 2-Dehydropantoate  (cytosol)
   Genes: MEint4252_CDS_2100